ecModel_batch (SysBioChalmers/EnzymeConstrained_humanModels): Glycerophospholipid metabolism (part 1 of 2)
Organism: Homo sapiens
286 reactions and 73 genes.

1. HMR_7597
   alkyl-glycerone-3-phosphate + fatty acid-LD-TG2 pool → 2-acyl-1-alkyl-sn-glycero-3-phosphate + H2O  (cytosol)

2. HMR_7601, EC 1.14.99.19
   1-alkyl-2-acylglycerophosphoethanolamine + H+ + NADPH + O2 → 2 H2O + NADP+ + O-1-alk-1-enyl-2-acyl-sn-glycero-3-phosphoethanolamine  (cytosol)

3. (arm)
   ATP + glycerol → pmet_HMR_0448  (mitochondria)
   Genes: GK5 or GK

4. (No1)
   pmet_HMR_0448 [mitochondria] + 1.6633e-07 prot_Q6ZS86 [extracellular] → ADP [mitochondria] + H+ [mitochondria] + sn-glycerol-3-phosphate [mitochondria]
   Genes: GK5

5. (arm)
   acyl-CoA-CL pool + sn-glycerol-3-phosphate → pmet_HMR_0579  (mitochondria)
   Genes: GPAM or GPAT3 or GPAT4 or GPAT2

6. (No1)
   0.0030259 prot_Q9HCL2 [extracellular] + pmet_HMR_0579 [mitochondria] → 1-acylglycerol-3P-CL pool [mitochondria] + CoA [mitochondria]
   Genes: GPAM

7. (arm)
   1-acylglycerol-3P-CL pool + acyl-CoA-CL pool → pmet_HMR_0580  (mitochondria)
   Genes: ABHD5 or AGPAT5 or AGPAT3 or AGPAT2 or MBOAT1 or LCLAT1 or AGPAT1

8. (No1)
   1.4172e-07 prot_Q8WTS1 [extracellular] + pmet_HMR_0580 [mitochondria] → CoA [mitochondria] + phosphatidate-CL pool [mitochondria]
   Genes: ABHD5

9. (arm)
   CTP + H+ + phosphatidate-CL pool → pmet_HMR_0581  (mitochondria)
   Genes: CDS2 or CDS1

10. (No1)
   pmet_HMR_0581 [mitochondria] + 3.1141e-05 prot_O95674 [extracellular] → CDP-diacylglycerol-CL pool [mitochondria] + PPi [mitochondria]
   Genes: CDS2

11. (No1)
   CDP-diacylglycerol-CL pool [mitochondria] + sn-glycerol-3-phosphate [mitochondria] + 2.3148e-05 prot_Q32NB8 [extracellular] → CMP [mitochondria] + PGP-CL pool [mitochondria]
   Genes: PGS1

12. HMR_0584, EC 3.1.3.27
   H2O + PGP-CL pool → PG-CL pool + Pi  (mitochondria)

13. (No1)
   CDP-diacylglycerol-CL pool [mitochondria] + PG-CL pool [mitochondria] + 67.7507 prot_Q9UJA2 [extracellular] → CL pool [mitochondria] + CMP [mitochondria]
   Genes: CRLS1

14. (No2)
   pmet_HMR_0581 [mitochondria] + 3.1141e-05 prot_Q92903 [extracellular] → CDP-diacylglycerol-CL pool [mitochondria] + PPi [mitochondria]
   Genes: CDS1

15. (No2)
   1.4172e-07 prot_Q9NUQ2 [extracellular] + pmet_HMR_0580 [mitochondria] → CoA [mitochondria] + phosphatidate-CL pool [mitochondria]
   Genes: AGPAT5

16. (No3)
   1.4172e-07 prot_Q9NRZ7 [extracellular] + pmet_HMR_0580 [mitochondria] → CoA [mitochondria] + phosphatidate-CL pool [mitochondria]
   Genes: AGPAT3

17. (No4)
   1.4172e-07 prot_O15120 [extracellular] + pmet_HMR_0580 [mitochondria] → CoA [mitochondria] + phosphatidate-CL pool [mitochondria]
   Genes: AGPAT2

18. (No5)
   1.4172e-07 prot_Q6ZNC8 [extracellular] + pmet_HMR_0580 [mitochondria] → CoA [mitochondria] + phosphatidate-CL pool [mitochondria]
   Genes: MBOAT1

19. (No6)
   1.4172e-07 prot_Q6UWP7 [extracellular] + pmet_HMR_0580 [mitochondria] → CoA [mitochondria] + phosphatidate-CL pool [mitochondria]
   Genes: LCLAT1

20. (No7)
   1.4172e-07 prot_Q99943 [extracellular] + pmet_HMR_0580 [mitochondria] → CoA [mitochondria] + phosphatidate-CL pool [mitochondria]
   Genes: AGPAT1

21. (No2)
   0.0030259 prot_Q53EU6 [extracellular] + pmet_HMR_0579 [mitochondria] → 1-acylglycerol-3P-CL pool [mitochondria] + CoA [mitochondria]
   Genes: GPAT3

22. (No3)
   0.0030259 prot_Q86UL3 [extracellular] + pmet_HMR_0579 [mitochondria] → 1-acylglycerol-3P-CL pool [mitochondria] + CoA [mitochondria]
   Genes: GPAT4

23. (No4)
   0.0030259 prot_Q6NUI2 [extracellular] + pmet_HMR_0579 [mitochondria] → 1-acylglycerol-3P-CL pool [mitochondria] + CoA [mitochondria]
   Genes: GPAT2

24. (No2)
   pmet_HMR_0448 [mitochondria] + 1.6633e-07 prot_P32189 [extracellular] → ADP [mitochondria] + H+ [mitochondria] + sn-glycerol-3-phosphate [mitochondria]
   Genes: GK

25. (arm)
   ATP + glycerol → pmet_HMR_0450  (cytosol)
   Genes: GK5 or GK

26. (No1)
   1.6633e-07 prot_Q6ZS86 [extracellular] + pmet_HMR_0450 [cytosol] → ADP [cytosol] + H+ [cytosol] + sn-glycerol-3-phosphate [cytosol]
   Genes: GK5

27. (No1)
   sn-glycerol-3-phosphate [cytosol] + ubiquinone [mitochondria] + 8.3417e-06 prot_P43304 [extracellular] → DHAP [cytosol] + ubiquinol [mitochondria]
   Genes: GPD2

28. (No1)
   DHAP [cytosol] + H+ [cytosol] + NADPH [cytosol] + 1.1574e-06 prot_P21695 [extracellular] → NADP+ [cytosol] + sn-glycerol-3-phosphate [cytosol]
   Genes: GPD1

29. (No1)
   FAD [cytosol] + sn-glycerol-3-phosphate [cytosol] + 8.3417e-06 prot_P43304 [extracellular] → DHAP [cytosol] + FADH2 [cytosol]
   Genes: GPD2

30. (arm)
   DHAP + H+ + NADH → pmet_HMR_0479  (cytosol)
   Genes: GPD1L or GPD1

31. (No1)
   pmet_HMR_0479 [cytosol] + 1.1574e-06 prot_Q8N335 [extracellular] → NAD+ [cytosol] + sn-glycerol-3-phosphate [cytosol]
   Genes: GPD1L

32. Phosphatidyl-CMP: Glycerophosphate Phosphatidyltransferase (No1)
   CDP-diacylglycerol-LD-PI pool [cytosol] + sn-glycerol-3-phosphate [cytosol] + 2.3148e-05 prot_Q32NB8 [extracellular] → CMP [cytosol] + H+ [cytosol] + PGP-CL pool [cytosol]
   Genes: PGS1

33. Phosphatidylglycerol Phosphate Phosphatase (Homo Sapiens) (No1)
   H2O [cytosol] + PGP-CL pool [cytosol] + 1.0767e-06 prot_Q8WUK0 [extracellular] → Pi [cytosol] + PG-CL pool [cytosol]
   Genes: PTPMT1

34. Cardiolipin Synthase (Homo Sapiens) (No1)
   CDP-diacylglycerol-LD-PI pool [cytosol] + PG-CL pool [cytosol] + 67.7507 prot_Q9UJA2 [extracellular] → CL pool [cytosol] + CMP [cytosol] + H+ [cytosol]
   Genes: CRLS1

35. (No2)
   1.1574e-06 prot_P21695 [extracellular] + pmet_HMR_0479 [cytosol] → NAD+ [cytosol] + sn-glycerol-3-phosphate [cytosol]
   Genes: GPD1

36. (No2)
   1.6633e-07 prot_P32189 [extracellular] + pmet_HMR_0450 [cytosol] → ADP [cytosol] + H+ [cytosol] + sn-glycerol-3-phosphate [cytosol]
   Genes: GK

37. (arm)
   DHAP + H+ + NADH → pmet_HMR_0481  (peroxisome)
   Genes: GPD1L or GPD1

38. (No1)
   1.1574e-06 prot_Q8N335 [extracellular] + pmet_HMR_0481 [peroxisome] → NAD+ [peroxisome] + sn-glycerol-3-phosphate [peroxisome]
   Genes: GPD1L

39. (No2)
   1.1574e-06 prot_P21695 [extracellular] + pmet_HMR_0481 [peroxisome] → NAD+ [peroxisome] + sn-glycerol-3-phosphate [peroxisome]
   Genes: GPD1

40. (arm)
   1-acylglycerol-3P-LD-PC pool + acyl-CoA-LD-PC pool → pmet_HMR_0589  (cytosol)
   Genes: ABHD5 or AGPAT5 or AGPAT3 or AGPAT2 or MBOAT1 or LCLAT1 or AGPAT1

41. (No1)
   1.4172e-07 prot_Q8WTS1 [extracellular] + pmet_HMR_0589 [cytosol] → CoA [cytosol] + phosphatidate-LD-PC pool [cytosol]
   Genes: ABHD5

42. (arm)
   H2O + phosphatidate-LD-PC pool → pmet_HMR_0597  (cytosol)
   Genes: LPIN2 or PLPPR2 or LPIN1 or PLPP2 or PLPP5 or PLPP3

43. (No1)
   7.8468e-07 prot_Q92539 [extracellular] + pmet_HMR_0597 [cytosol] → 1,2-diacylglycerol-LD-PC pool [cytosol] + Pi [cytosol]
   Genes: LPIN2

44. (arm)
   1,2-diacylglycerol-LD-PC pool + CDP-choline + H+ → pmet_HMR_0625  (cytosol)
   Genes: CHPT1 or CEPT1

45. (No1)
   0.99562 prot_Q8WUD6 [extracellular] + pmet_HMR_0625 [cytosol] → CMP [cytosol] + PC-LD pool [cytosol]
   Genes: CHPT1

46. (No1)
   PC-LD pool [cytosol] + serine [cytosol] + 0.00033333 prot_P48651 [extracellular] → choline [cytosol] + PS-LD pool [cytosol]
   Genes: PTDSS1

47. (arm)
   ATP + choline → pmet_HMR_0636  (cytosol)
   Genes: CHKB or CHKA

48. (No1)
   pmet_HMR_0636 [cytosol] + 3.6155e-06 prot_Q9Y259 [extracellular] → ADP [cytosol] + H+ [cytosol] + phosphocholine [cytosol]
   Genes: CHKB

49. (No1)
   CTP [cytosol] + H+ [cytosol] + phosphocholine [cytosol] + 8.3417e-06 prot_P49585 [extracellular] → CDP-choline [cytosol] + PPi [cytosol]
   Genes: PCYT1A

50. (arm)
   1,2-diacylglycerol-bile-PC pool + CDP-choline + H+ → pmet_HMR_0468  (cytosol)
   Genes: CHPT1 or CEPT1

51. (No1)
   pmet_HMR_0468 [cytosol] + 0.99562 prot_Q8WUD6 [extracellular] → bile-PC pool [cytosol] + CMP [cytosol]
   Genes: CHPT1

52. (No2)
   0.0046975 prot_Q9Y6K0 [extracellular] + pmet_HMR_0468 [cytosol] → bile-PC pool [cytosol] + CMP [cytosol]
   Genes: CEPT1

53. (No2)
   pmet_HMR_0636 [cytosol] + 3.6155e-06 prot_P35790 [extracellular] → ADP [cytosol] + H+ [cytosol] + phosphocholine [cytosol]
   Genes: CHKA

54. (No1)
   H+ [cytosol] + PS-LD pool [cytosol] + 0.0052083 prot_Q9UG56 [extracellular] → CO2 [cytosol] + PE-LD pool [cytosol]
   Genes: PISD

55. (No1)
   PE-LD pool [cytosol] + serine [cytosol] + 0.00033333 prot_Q9BVG9 [extracellular] → ethanolamine [cytosol] + PS-LD pool [cytosol]
   Genes: PTDSS2

56. (arm)
   ATP + ethanolamine → pmet_HMR_0648  (cytosol)
   Genes: CHKB or CHKA or ETNK1

57. (No1)
   5.1071e-06 prot_Q9Y259 [extracellular] + pmet_HMR_0648 [cytosol] → ADP [cytosol] + ethanolamine-phosphate [cytosol] + H+ [cytosol]
   Genes: CHKB

58. (No1)
   CTP [cytosol] + ethanolamine-phosphate [cytosol] + H+ [cytosol] + 0.0011111 prot_Q99447 [extracellular] → CDP-ethanolamine [cytosol] + PPi [cytosol]
   Genes: PCYT2

59. (arm)
   1,2-diacylglycerol-LD-PE pool + CDP-ethanolamine → pmet_HMR_0614  (cytosol)
   Genes: CEPT1 or SELENOI

60. (No1)
   0.0046975 prot_Q9Y6K0 [extracellular] + pmet_HMR_0614 [cytosol] → CMP [cytosol] + PE-LD pool [cytosol]
   Genes: CEPT1

61. (arm)
   H2O + PE-LD pool → pmet_HMR_0642  (cytosol)
   Genes: PLD3 or PLD2 or PLD4

62. (No1)
   0.00029869 prot_Q8IV08 [extracellular] + pmet_HMR_0642 [cytosol] → ethanolamine [cytosol] + phosphatidate-LD-PE pool [cytosol]
   Genes: PLD3

63. (arm)
   H2O + phosphatidate-LD-PE pool → pmet_HMR_0598  (cytosol)
   Genes: LPIN2 or PLPPR2 or LPIN1 or PLPP2 or PLPP5 or PLPP3

64. (No1)
   7.8468e-07 prot_Q92539 [extracellular] + pmet_HMR_0598 [cytosol] → 1,2-diacylglycerol-LD-PE pool [cytosol] + Pi [cytosol]
   Genes: LPIN2

65. (No2)
   7.8468e-07 prot_Q96GM1 [extracellular] + pmet_HMR_0598 [cytosol] → 1,2-diacylglycerol-LD-PE pool [cytosol] + Pi [cytosol]
   Genes: PLPPR2

66. (No3)
   7.8468e-07 prot_Q14693 [extracellular] + pmet_HMR_0598 [cytosol] → 1,2-diacylglycerol-LD-PE pool [cytosol] + Pi [cytosol]
   Genes: LPIN1

67. (No4)
   7.8468e-07 prot_O43688 [extracellular] + pmet_HMR_0598 [cytosol] → 1,2-diacylglycerol-LD-PE pool [cytosol] + Pi [cytosol]
   Genes: PLPP2

68. (No5)
   7.8468e-07 prot_Q8NEB5 [extracellular] + pmet_HMR_0598 [cytosol] → 1,2-diacylglycerol-LD-PE pool [cytosol] + Pi [cytosol]
   Genes: PLPP5

69. (No6)
   7.8468e-07 prot_O14495 [extracellular] + pmet_HMR_0598 [cytosol] → 1,2-diacylglycerol-LD-PE pool [cytosol] + Pi [cytosol]
   Genes: PLPP3

70. (No2)
   0.00029869 prot_O14939 [extracellular] + pmet_HMR_0642 [cytosol] → ethanolamine [cytosol] + phosphatidate-LD-PE pool [cytosol]
   Genes: PLD2

71. (No3)
   0.00029869 prot_Q96BZ4 [extracellular] + pmet_HMR_0642 [cytosol] → ethanolamine [cytosol] + phosphatidate-LD-PE pool [cytosol]
   Genes: PLD4

72. (arm)
   H2O + PE-LD pool → pmet_HMR_0643  (cytosol)
   Genes: PLA2G4A or PLA2G12A or PLA2G4D or JMJD7-PLA2G4B or PLAAT3 or PLA2G6 or PLA2G4B

73. (No1)
   1.3275e-08 prot_P47712 [extracellular] + pmet_HMR_0643 [cytosol] → 1-acyl-PE pool [cytosol] + fatty acid-LD-PE pool [cytosol]
   Genes: PLA2G4A

74. (arm)
   1-acyl-PE pool + acyl-CoA-LD-PE pool → pmet_HMR_0644  (cytosol)
   Genes: LPCAT2 or LPCAT3 or LPCAT1 or LPCAT4

75. (No1)
   0.00038389 prot_Q7L5N7 [extracellular] + pmet_HMR_0644 [cytosol] → CoA [cytosol] + PE-LD pool [cytosol]
   Genes: LPCAT2

76. (No1)
   PE-LD pool [cytosol] + SAM [cytosol] + 9.7012e-06 prot_Q9UBM1 [extracellular] → PE-NME-LD pool [cytosol] + SAH [cytosol]
   Genes: PEMT

77. (No1)
   PE-NME-LD pool [cytosol] + SAM [cytosol] + 9.7012e-06 prot_Q9UBM1 [extracellular] → H+ [cytosol] + PPE-NME2-LD pool [cytosol] + SAH [cytosol]
   Genes: PEMT

78. (No1)
   H+ [cytosol] + PPE-NME2-LD pool [cytosol] + SAM [cytosol] + 9.7012e-06 prot_Q9UBM1 [extracellular] → PC-LD pool [cytosol] + SAH [cytosol]
   Genes: PEMT

79. (arm)
   H2O + PC-LD pool → pmet_HMR_0629  (cytosol)
   Genes: PLD3 or PLD2 or PLD4 or PLD6

80. (No1)
   pmet_HMR_0629 [cytosol] + 0.00029869 prot_Q8IV08 [extracellular] → choline [cytosol] + phosphatidate-LD-PC pool [cytosol]
   Genes: PLD3

81. (No2)
   pmet_HMR_0629 [cytosol] + 0.00029869 prot_O14939 [extracellular] → choline [cytosol] + phosphatidate-LD-PC pool [cytosol]
   Genes: PLD2

82. (No3)
   pmet_HMR_0629 [cytosol] + 0.00029869 prot_Q96BZ4 [extracellular] → choline [cytosol] + phosphatidate-LD-PC pool [cytosol]
   Genes: PLD4

83. (No4)
   pmet_HMR_0629 [cytosol] + 2.2011e-08 prot_Q8N2A8 [extracellular] → choline [cytosol] + phosphatidate-LD-PC pool [cytosol]
   Genes: PLD6

84. (arm)
   H2O + PC-LD pool → pmet_HMR_0630  (cytosol)
   Genes: PLA2G4A or PLA2G12A or PLA2G4D or JMJD7-PLA2G4B or PLAAT3 or PLA2G6 or PLA2G4B

85. (No1)
   1.3275e-08 prot_P47712 [extracellular] + pmet_HMR_0630 [cytosol] → 2-lysolecithin pool [cytosol] + fatty acid-LD-PC pool [cytosol]
   Genes: PLA2G4A

86. (arm)
   2-lysolecithin pool + acyl-CoA-LD-PC pool → pmet_HMR_0632  (cytosol)
   Genes: LPCAT2 or LPCAT3 or LPCAT1 or LPCAT4

87. (No1)
   0.00038389 prot_Q7L5N7 [extracellular] + pmet_HMR_0632 [cytosol] → CoA [cytosol] + PC-LD pool [cytosol]
   Genes: LPCAT2

88. (No1)
   cholesterol [cytosol] + PC-LD pool [cytosol] + 3.3102e-06 prot_P04180 [extracellular] → 2-lysolecithin pool [cytosol] + cholesterol-ester pool [cytosol]
   Genes: LCAT

89. (arm)
   2-lysolecithin pool + H2O → pmet_HMR_0633  (cytosol)
   Genes: LYPLA2 or PNPLA6 or PLA2G15 or PLA2G4A or LYPLA1 or PNPLA7 or PNPLA8 or CLCF1

90. (No1)
   pmet_HMR_0633 [cytosol] + 1.5964e-07 prot_O95372 [extracellular] → fatty acid-LD-PC pool [cytosol] + sn-glycerol-3-PC [cytosol]
   Genes: LYPLA2

91. (No1)
   H2O [cytosol] + sn-glycerol-3-PC [cytosol] + 1.2626e-06 prot_Q9NPB8 [extracellular] → choline [cytosol] + H+ [cytosol] + sn-glycerol-3-phosphate [cytosol]
   Genes: GPCPD1

92. Glycerophosphocholine Phosphodiesterase (No1)
   H2O [cytosol] + sn-glycerol-3-PC [cytosol] + 1.2626e-06 prot_Q9NPB8 [extracellular] → choline [cytosol] + H+ [cytosol] + Glycerol 2-Phosphate [cytosol]
   Genes: GPCPD1

93. (No2)
   pmet_HMR_0633 [cytosol] + 4.6962e-06 prot_Q8IY17 [extracellular] → fatty acid-LD-PC pool [cytosol] + sn-glycerol-3-PC [cytosol]
   Genes: PNPLA6

94. (No3)
   1.4172e-07 prot_Q8NCC3 [extracellular] + pmet_HMR_0633 [cytosol] → fatty acid-LD-PC pool [cytosol] + sn-glycerol-3-PC [cytosol]
   Genes: PLA2G15

95. (No4)
   1.3275e-08 prot_P47712 [extracellular] + pmet_HMR_0633 [cytosol] → fatty acid-LD-PC pool [cytosol] + sn-glycerol-3-PC [cytosol]
   Genes: PLA2G4A

96. (No5)
   pmet_HMR_0633 [cytosol] + 1.5964e-07 prot_O75608 [extracellular] → fatty acid-LD-PC pool [cytosol] + sn-glycerol-3-PC [cytosol]
   Genes: LYPLA1

97. (No6)
   pmet_HMR_0633 [cytosol] + 4.2735e-08 prot_Q6ZV29 [extracellular] → fatty acid-LD-PC pool [cytosol] + sn-glycerol-3-PC [cytosol]
   Genes: PNPLA7

98. (No7)
   pmet_HMR_0633 [cytosol] + 4.6962e-06 prot_Q9NP80 [extracellular] → fatty acid-LD-PC pool [cytosol] + sn-glycerol-3-PC [cytosol]
   Genes: PNPLA8

99. (No8)
   pmet_HMR_0633 [cytosol] + 1.3275e-08 prot_Q9UBD9 [extracellular] → fatty acid-LD-PC pool [cytosol] + sn-glycerol-3-PC [cytosol]
   Genes: CLCF1

100. Lysophospholipase (No1)
   2-lysolecithin pool [cytosol] + H2O [cytosol] + 1.3275e-08 prot_P47712 [extracellular] → H+ [cytosol] + sn-glycerol-3-PC [cytosol] + R Total [cytosol]
   Genes: PLA2G4A

101. (No2)
   0.00038389 prot_Q6P1A2 [extracellular] + pmet_HMR_0632 [cytosol] → CoA [cytosol] + PC-LD pool [cytosol]
   Genes: LPCAT3

102. (No3)
   0.00038389 prot_Q8NF37 [extracellular] + pmet_HMR_0632 [cytosol] → CoA [cytosol] + PC-LD pool [cytosol]
   Genes: LPCAT1

103. (No4)
   0.00038389 prot_Q643R3 [extracellular] + pmet_HMR_0632 [cytosol] → CoA [cytosol] + PC-LD pool [cytosol]
   Genes: LPCAT4

104. (No2)
   1.3275e-08 prot_Q9BZM1 [extracellular] + pmet_HMR_0630 [cytosol] → 2-lysolecithin pool [cytosol] + fatty acid-LD-PC pool [cytosol]
   Genes: PLA2G12A

105. (No3)
   1.3275e-08 prot_Q86XP0 [extracellular] + pmet_HMR_0630 [cytosol] → 2-lysolecithin pool [cytosol] + fatty acid-LD-PC pool [cytosol]
   Genes: PLA2G4D

106. (No4)
   0.00025253 prot_P53816 [extracellular] + pmet_HMR_0630 [cytosol] → 2-lysolecithin pool [cytosol] + fatty acid-LD-PC pool [cytosol]
   Genes: PLAAT3

107. (No5)
   1.3275e-08 prot_O60733 [extracellular] + pmet_HMR_0630 [cytosol] → 2-lysolecithin pool [cytosol] + fatty acid-LD-PC pool [cytosol]
   Genes: PLA2G6

108. (No6)
   1.3275e-08 prot_P0C869 [extracellular] + pmet_HMR_0630 [cytosol] → 2-lysolecithin pool [cytosol] + fatty acid-LD-PC pool [cytosol]
   Genes: PLA2G4B

109. (No2)
   0.00038389 prot_Q6P1A2 [extracellular] + pmet_HMR_0644 [cytosol] → CoA [cytosol] + PE-LD pool [cytosol]
   Genes: LPCAT3

110. (No3)
   0.00038389 prot_Q8NF37 [extracellular] + pmet_HMR_0644 [cytosol] → CoA [cytosol] + PE-LD pool [cytosol]
   Genes: LPCAT1

111. (No4)
   0.00038389 prot_Q643R3 [extracellular] + pmet_HMR_0644 [cytosol] → CoA [cytosol] + PE-LD pool [cytosol]
   Genes: LPCAT4

112. (arm)
   1-acyl-PE pool + H+ + H2O → pmet_HMR_0645  (cytosol)
   Genes: LYPLA2 or PNPLA6 or PLA2G15 or PLA2G4A or LYPLA1 or PNPLA7 or PNPLA8 or CLCF1

113. (No1)
   1.5964e-07 prot_O95372 [extracellular] + pmet_HMR_0645 [cytosol] → fatty acid-LD-PE pool [cytosol] + sn-glycerol-3-PE [cytosol]
   Genes: LYPLA2

114. (No1)
   H2O [cytosol] + sn-glycerol-3-PE [cytosol] + 1.2626e-06 prot_Q9NPB8 [extracellular] → ethanolamine [cytosol] + H+ [cytosol] + sn-glycerol-3-phosphate [cytosol]
   Genes: GPCPD1

115. (No2)
   4.6962e-06 prot_Q8IY17 [extracellular] + pmet_HMR_0645 [cytosol] → fatty acid-LD-PE pool [cytosol] + sn-glycerol-3-PE [cytosol]
   Genes: PNPLA6

116. (No3)
   1.4172e-07 prot_Q8NCC3 [extracellular] + pmet_HMR_0645 [cytosol] → fatty acid-LD-PE pool [cytosol] + sn-glycerol-3-PE [cytosol]
   Genes: PLA2G15

117. (No4)
   1.3275e-08 prot_P47712 [extracellular] + pmet_HMR_0645 [cytosol] → fatty acid-LD-PE pool [cytosol] + sn-glycerol-3-PE [cytosol]
   Genes: PLA2G4A

118. (No5)
   1.5964e-07 prot_O75608 [extracellular] + pmet_HMR_0645 [cytosol] → fatty acid-LD-PE pool [cytosol] + sn-glycerol-3-PE [cytosol]
   Genes: LYPLA1

119. (No6)
   4.2735e-08 prot_Q6ZV29 [extracellular] + pmet_HMR_0645 [cytosol] → fatty acid-LD-PE pool [cytosol] + sn-glycerol-3-PE [cytosol]
   Genes: PNPLA7

120. (No7)
   4.6962e-06 prot_Q9NP80 [extracellular] + pmet_HMR_0645 [cytosol] → fatty acid-LD-PE pool [cytosol] + sn-glycerol-3-PE [cytosol]
   Genes: PNPLA8

121. (No8)
   1.3275e-08 prot_Q9UBD9 [extracellular] + pmet_HMR_0645 [cytosol] → fatty acid-LD-PE pool [cytosol] + sn-glycerol-3-PE [cytosol]
   Genes: CLCF1

122. (No2)
   1.3275e-08 prot_Q9BZM1 [extracellular] + pmet_HMR_0643 [cytosol] → 1-acyl-PE pool [cytosol] + fatty acid-LD-PE pool [cytosol]
   Genes: PLA2G12A

123. (No3)
   1.3275e-08 prot_Q86XP0 [extracellular] + pmet_HMR_0643 [cytosol] → 1-acyl-PE pool [cytosol] + fatty acid-LD-PE pool [cytosol]
   Genes: PLA2G4D

124. (No4)
   0.00025253 prot_P53816 [extracellular] + pmet_HMR_0643 [cytosol] → 1-acyl-PE pool [cytosol] + fatty acid-LD-PE pool [cytosol]
   Genes: PLAAT3

125. (No5)
   1.3275e-08 prot_O60733 [extracellular] + pmet_HMR_0643 [cytosol] → 1-acyl-PE pool [cytosol] + fatty acid-LD-PE pool [cytosol]
   Genes: PLA2G6

126. (No6)
   1.3275e-08 prot_P0C869 [extracellular] + pmet_HMR_0643 [cytosol] → 1-acyl-PE pool [cytosol] + fatty acid-LD-PE pool [cytosol]
   Genes: PLA2G4B

127. (No2)
   0.0046975 prot_Q9C0D9 [extracellular] + pmet_HMR_0614 [cytosol] → CMP [cytosol] + PE-LD pool [cytosol]
   Genes: SELENOI

128. (arm)
   1,2-diacylglycerol-LD-PS pool + CDP-ethanolamine → pmet_HMR_0615  (cytosol)
   Genes: CEPT1 or SELENOI

129. (No1)
   0.0046975 prot_Q9Y6K0 [extracellular] + pmet_HMR_0615 [cytosol] → CMP [cytosol] + H+ [cytosol] + PE-PS-LD pool [cytosol]
   Genes: CEPT1

130. (No1)
   CO2 [cytosol] + PE-PS-LD pool [cytosol] + 0.0052083 prot_Q9UG56 [extracellular] → PS-LD pool [cytosol]
   Genes: PISD

131. (arm)
   H2O + PS-LD pool → pmet_HMR_0660  (cytosol)
   Genes: PLD3 or PLD2 or PLD4

132. (No1)
   0.00029869 prot_Q8IV08 [extracellular] + pmet_HMR_0660 [cytosol] → phosphatidate-LD-PS pool [cytosol] + serine [cytosol]
   Genes: PLD3

133. (arm)
   H2O + phosphatidate-LD-PS pool → pmet_HMR_0599  (cytosol)
   Genes: LPIN2 or PLPPR2 or LPIN1 or PLPP2 or PLPP5 or PLPP3

134. (No1)
   7.8468e-07 prot_Q92539 [extracellular] + pmet_HMR_0599 [cytosol] → 1,2-diacylglycerol-LD-PS pool [cytosol] + Pi [cytosol]
   Genes: LPIN2

135. (No2)
   7.8468e-07 prot_Q96GM1 [extracellular] + pmet_HMR_0599 [cytosol] → 1,2-diacylglycerol-LD-PS pool [cytosol] + Pi [cytosol]
   Genes: PLPPR2

136. (No3)
   7.8468e-07 prot_Q14693 [extracellular] + pmet_HMR_0599 [cytosol] → 1,2-diacylglycerol-LD-PS pool [cytosol] + Pi [cytosol]
   Genes: LPIN1

137. (No4)
   7.8468e-07 prot_O43688 [extracellular] + pmet_HMR_0599 [cytosol] → 1,2-diacylglycerol-LD-PS pool [cytosol] + Pi [cytosol]
   Genes: PLPP2

138. (No5)
   7.8468e-07 prot_Q8NEB5 [extracellular] + pmet_HMR_0599 [cytosol] → 1,2-diacylglycerol-LD-PS pool [cytosol] + Pi [cytosol]
   Genes: PLPP5

139. (No6)
   7.8468e-07 prot_O14495 [extracellular] + pmet_HMR_0599 [cytosol] → 1,2-diacylglycerol-LD-PS pool [cytosol] + Pi [cytosol]
   Genes: PLPP3

140. (No2)
   0.00029869 prot_O14939 [extracellular] + pmet_HMR_0660 [cytosol] → phosphatidate-LD-PS pool [cytosol] + serine [cytosol]
   Genes: PLD2

141. (No3)
   0.00029869 prot_Q96BZ4 [extracellular] + pmet_HMR_0660 [cytosol] → phosphatidate-LD-PS pool [cytosol] + serine [cytosol]
   Genes: PLD4

142. (No2)
   0.0046975 prot_Q9C0D9 [extracellular] + pmet_HMR_0615 [cytosol] → CMP [cytosol] + H+ [cytosol] + PE-PS-LD pool [cytosol]
   Genes: SELENOI

143. (No2)
   5.1071e-06 prot_P35790 [extracellular] + pmet_HMR_0648 [cytosol] → ADP [cytosol] + ethanolamine-phosphate [cytosol] + H+ [cytosol]
   Genes: CHKA

144. (No3)
   pmet_HMR_0648 [cytosol] + 1.7361 prot_Q9HBU6 [extracellular] → ADP [cytosol] + ethanolamine-phosphate [cytosol] + H+ [cytosol]
   Genes: ETNK1

145. (No2)
   0.0046975 prot_Q9Y6K0 [extracellular] + pmet_HMR_0625 [cytosol] → CMP [cytosol] + PC-LD pool [cytosol]
   Genes: CEPT1

146. (No2)
   7.8468e-07 prot_Q96GM1 [extracellular] + pmet_HMR_0597 [cytosol] → 1,2-diacylglycerol-LD-PC pool [cytosol] + Pi [cytosol]
   Genes: PLPPR2

147. (No3)
   7.8468e-07 prot_Q14693 [extracellular] + pmet_HMR_0597 [cytosol] → 1,2-diacylglycerol-LD-PC pool [cytosol] + Pi [cytosol]
   Genes: LPIN1

148. (No4)
   7.8468e-07 prot_O43688 [extracellular] + pmet_HMR_0597 [cytosol] → 1,2-diacylglycerol-LD-PC pool [cytosol] + Pi [cytosol]
   Genes: PLPP2

149. (No5)
   7.8468e-07 prot_Q8NEB5 [extracellular] + pmet_HMR_0597 [cytosol] → 1,2-diacylglycerol-LD-PC pool [cytosol] + Pi [cytosol]
   Genes: PLPP5

150. (No6)
   7.8468e-07 prot_O14495 [extracellular] + pmet_HMR_0597 [cytosol] → 1,2-diacylglycerol-LD-PC pool [cytosol] + Pi [cytosol]
   Genes: PLPP3

151. (No2)
   1.4172e-07 prot_Q9NUQ2 [extracellular] + pmet_HMR_0589 [cytosol] → CoA [cytosol] + phosphatidate-LD-PC pool [cytosol]
   Genes: AGPAT5

152. (No3)
   1.4172e-07 prot_Q9NRZ7 [extracellular] + pmet_HMR_0589 [cytosol] → CoA [cytosol] + phosphatidate-LD-PC pool [cytosol]
   Genes: AGPAT3

153. (No4)
   1.4172e-07 prot_O15120 [extracellular] + pmet_HMR_0589 [cytosol] → CoA [cytosol] + phosphatidate-LD-PC pool [cytosol]
   Genes: AGPAT2

154. (No5)
   1.4172e-07 prot_Q6ZNC8 [extracellular] + pmet_HMR_0589 [cytosol] → CoA [cytosol] + phosphatidate-LD-PC pool [cytosol]
   Genes: MBOAT1

155. (No6)
   1.4172e-07 prot_Q6UWP7 [extracellular] + pmet_HMR_0589 [cytosol] → CoA [cytosol] + phosphatidate-LD-PC pool [cytosol]
   Genes: LCLAT1